EMBL GEMs Dehalococcoides mccartyi CG5: PHAs Metabolism
Organism: Dehalococcoides mccartyi CG5
10 reactions and 1 gene.
The model file names no subsystems; reactions are grouped by the subsystem or pathway that their identifiers have in BiGG, VMH, KEGG or MetaCyc, so a group may be only a fragment of its pathway.

1. 3 Hydroxyacyl ACPCoA Transacylase
   (R)-3-Hydroxydecanoyl-[acyl-carrier protein] + CoA ⇌ Acyl carrier protein + (R)-Hydroxydecanoyl-CoA  (cytosol)

2. 3 Hydroxyacyl ACPCoA Transacylase
   (R)-3-Hydroxydodecanoyl-[acyl-carrier protein] + CoA ⇌ Acyl carrier protein + (R)-3-Hydroxydodecanoyl-CoA  (cytosol)

3. 3 Hydroxyacyl ACPCoA Transacylase
   (R)-3-Hydroxytetradecanoyl-[acyl-carrier protein] + CoA ⇌ Acyl carrier protein + (R)-3-hydroxytetradecanoyl-coa  (cytosol)

4. 3 Hydroxyacyl ACPCoA Transacylase
   (R)-3-Hydroxyhexanoyl-[acyl-carrier protein] + CoA ⇌ Acyl carrier protein + (R)-Hydroxyhexanoyl-CoA  (cytosol)

5. 3 Hydroxyacyl ACPCoA Transacylase
   (R)-3-Hydroxyoctanoyl-[acyl-carrier protein] + CoA ⇌ Acyl carrier protein + (R)-Hydroxyoctanoyl-CoA  (cytosol)

6. 3R  3 Hydroxyacyl CoANADP oxidoreductase, EC 1.1.1.36
   3-Oxooctanoyl-CoA + H+ + NADPH ⇌ NADP+ + (R)-Hydroxyoctanoyl-CoA  (cytosol)
   Genes: WP_012034070.1

7. 3R  3 Hydroxyacyl CoANADP oxidoreductase, EC 1.1.1.36
   3-Oxohexanoyl-CoA + H+ + NADPH ⇌ NADP+ + (R)-Hydroxyhexanoyl-CoA  (cytosol)
   Genes: WP_012034070.1

8. 3R  3 Hydroxyacyl CoANADP oxidoreductase, EC 1.1.1.36
   3-Oxotetradecanoyl-CoA + H+ + NADPH ⇌ NADP+ + (R)-3-hydroxytetradecanoyl-coa  (cytosol)
   Genes: WP_012034070.1

9. R  Hydroxyacyl CoANADP oxidoreductase
   3-Oxododecanoyl-CoA + H+ + NADPH ⇌ NADP+ + (R)-3-Hydroxydodecanoyl-CoA  (cytosol)
   Genes: WP_012034070.1

10. 3R  3 Hydroxyacyl CoANADP oxidoreductase, EC 1.1.1.36
   3-Oxodecanoyl-CoA + H+ + NADPH ⇌ NADP+ + (R)-Hydroxydecanoyl-CoA  (cytosol)
   Genes: WP_012034070.1